# Cardiolipin Biosynthesis CL(22:5(7Z,10Z,13Z,16Z,19Z)/18:4(6Z,9Z,12Z,15Z)/20:4(5Z,8Z,11Z,14Z)/18:2(9Z,12Z)) (SMP0709045)

Organism: Rattus norvegicus
Category: Metabolite Pathway / Metabolic

## Summary
Cardiolipin (CL) is an important component of the inner mitochondrial membrane where it constitutes about 20% of the total lipid composition. It is essential for the optimal function of numerous enzymes that are involved in mitochondrial energy metabolism (Wikipedia). Cardiolipin biosynthesis occurs mainly in the mitochondria, but there also exists an alternative synthesis route for CDP-diacylglycerol that takes place in the endoplasmic reticulum. This second route may supplement this pathway. All membrane-localized enzymes are coloured dark green in the image. First, dihydroxyacetone phosphate (or glycerone phosphate) from glycolysis is used by the cytosolic enzyme glycerol-3-phosphate dehydrogenase [NAD(+)] to synthesize sn-glycerol 3-phosphate. Second, the mitochondrial outer membrane enzyme glycerol-3-phosphate acyltransferase esterifies an acyl-group to the sn-1 position of sn-glycerol 3-phosphate to form 1-acyl-sn-glycerol 3-phosphate (lysophosphatidic acid or LPA). Third, the enzyme 1-acyl-sn-glycerol-3-phosphate acyltransferase converts LPA into phosphatidic acid (PA or 1,2-diacyl-sn-glycerol 3-phosphate) by esterifying an acyl-group to the sn-2 position of the glycerol backbone. PA is then transferred to the inner mitochondrial membrane to continue cardiolipin synthesis. Fourth, magnesium-dependent phosphatidate cytidylyltransferase catalyzes the conversion of PA into CDP-diacylglycerol. Fifth, CDP-diacylglycerol--glycerol-3-phosphate 3-phosphatidyltransferase synthesizes phosphatidylglycerophosphate (PGP). Sixth, phosphatidylglycerophosphatase and protein-tyrosine phosphatase dephosphorylates PGP to form phosphatidylglycerol (PG). Last, cardiolipin synthase catalyzes the synthesis of cardiolipin by transferring a phosphatidyl group from a second CDP-diacylglycerol to PG. It requires a divalent metal cation cofactor.

## References
PMID 15057822, PMID 22673903, PMID 15489334, PMID 15632090